Lipopolysaccharide Biosynthesis / Recycling in an organism or community that the file does not name
Subsystem of iJO1366 (lgerlin/xfas-metabolic-model), a genome-scale metabolic model of an organism or community that the file does not name. It holds 71 reactions.
The model file names no subsystems; reactions are grouped by the subsystem or pathway that their identifiers have in BiGG, VMH, KEGG or MetaCyc, so a group may be only a fragment of its pathway.

reaction | equation | compartment | EC | gene rule | PMID
ECAtpp: enterobacterial common antigen transferase (flippase, cytoplasm to periplasm) | Undecaprenyl-diphospho N-acetylglucosamine-N-acetylmannosaminuronate-N-acetamido-4,6-dideoxy-D-galactose [cytoplasm] -> Undecaprenyl-diphospho N-acetylglucosamine-N-acetylmannosaminuronate-N-acetamido-4,6-dideoxy-D-galactose [periplasm] | several | - | - | -
ECAP3pp: enterobacterial common antigen polymerase (periplasm) | (enterobacterial common antigen)x3 undecaprenyl-diphosphate + Undecaprenyl-diphospho N-acetylglucosamine-N-acetylmannosaminuronate-N-acetamido-4,6-dideoxy-D-galactose -> (enterobacterial common antigen)x4 undecaprenyl-diphosphate + Undecaprenyl diphosphate + H+ | periplasm | - | - | -
ECA4OALpp: enterobacterial common antigen (x4) O-antigen ligase (periplasm) | (enterobacterial common antigen)x4 undecaprenyl-diphosphate + core oligosaccharide lipid A -> (enterobacterial common antigen)x4 core oligosaccharide lipid A + Undecaprenyl diphosphate + H+ | periplasm | - | - | -
ECA4COLIPAabctex: enterobacterial common antigen (x4) core oligosaccharide lipid A transport via ABC system (periplasm to extracellular) | (enterobacterial common antigen)x4 core oligosaccharide lipid A [periplasm] + H2O [cytoplasm] + ATP [cytoplasm] -> H+ [cytoplasm] + Phosphate [cytoplasm] + (enterobacterial common antigen)x4 core oligosaccharide lipid A [extracellular] + ADP [cytoplasm] | several | - | - | -
COLIPAKpp: Lipid A core kinase (periplasm) | Undecaprenyl diphosphate + core oligosaccharide lipid A -> Undecaprenyl phosphate + core oligosaccharide lipid A diphosphate | periplasm | - | - | -
COLIPAPabctex: core oligosaccharide lipid A diphosphate transport via ABC system (periplasm to extracellular) | H2O [cytoplasm] + ATP [cytoplasm] + core oligosaccharide lipid A diphosphate [periplasm] -> core oligosaccharide lipid A diphosphate [extracellular] + H+ [cytoplasm] + Phosphate [cytoplasm] + ADP [cytoplasm] | several | - | - | -
UDCPPtppi: undecaprenyl phosphate transport (cytoplasm to periplasm) | Undecaprenyl phosphate [periplasm] -> Undecaprenyl phosphate [cytoplasm] | several | - | - | -
UPLA4FNT: undecaprenyl phosphate-L-Ara4FN transferase | Undecaprenyl phosphate + uridine 5''-diphospho-{beta}-4-deoxy-4-formamido-L-arabinose -> undecaprenyl phosphate-4-amino-4-formyl-L-arabinose + UDP | cytoplasm | - | - | -
UPLA4FNF: undecaprenyl phosphate-L-Ara4FN formylase | H2O + undecaprenyl phosphate-4-amino-4-formyl-L-arabinose -> undecaprenyl phosphate-4-amino-4-deoxy-L-arabinose + Formate | cytoplasm | - | - | -
ULA4Ntppi: transport (cytoplasm to periplasm) | undecaprenyl phosphate-4-amino-4-deoxy-L-arabinose [cytoplasm] -> undecaprenyl phosphate-4-amino-4-deoxy-L-arabinose [periplasm] | several | - | - | -
LA4NTpp: 4-amino-4-deoxy-L-arabinotransferase (LPS lipid A modification, periplasmic face of membrane)) | undecaprenyl phosphate-4-amino-4-deoxy-L-arabinose + core oligosaccharide lipid A -> Undecaprenyl phosphate + 4-Amino-4-deoxy-L-arabinose modified core oligosaccharide lipid A | periplasm | - | - | -
ACOLIPAabctex: arabinose modified core oligosaccharide lipid A transport via ABC system (periplasm to extracellular) | H2O [cytoplasm] + 4-Amino-4-deoxy-L-arabinose modified core oligosaccharide lipid A [periplasm] + ATP [cytoplasm] -> H+ [cytoplasm] + Phosphate [cytoplasm] + ADP [cytoplasm] + 4-Amino-4-deoxy-L-arabinose modified core oligosaccharide lipid A [extracellular] | several | - | - | -
ECAP1pp: enterobacterial common antigen polymerase (periplasm) | 2 Undecaprenyl-diphospho N-acetylglucosamine-N-acetylmannosaminuronate-N-acetamido-4,6-dideoxy-D-galactose -> (enterobacterial common antigen)x2 undecaprenyl-diphosphate + Undecaprenyl diphosphate + H+ | periplasm | - | - | -
ECAP2pp: enterobacterial common antigen polymerase (periplasm) | Undecaprenyl-diphospho N-acetylglucosamine-N-acetylmannosaminuronate-N-acetamido-4,6-dideoxy-D-galactose + (enterobacterial common antigen)x2 undecaprenyl-diphosphate -> (enterobacterial common antigen)x3 undecaprenyl-diphosphate + Undecaprenyl diphosphate + H+ | periplasm | - | - | -
UDPGDC: UDP-glucuronate C-4'' decarboxylase | NAD+ + UDP-D-glucuronate -> NADH + UDP-4-keto-pyranose + CO2 | cytoplasm | 1.1.1.305 | - | -
UDPKAAT: UDP-4''-ketopentose:UDP-4-amino-4-deoxy-L-arabinose aminotransferase | UDP-4-keto-pyranose + L-Glutamate <-> 2-Oxoglutarate + uridine 5''-diphospho-{beta}-4-deoxy-4-amino-L-arabinose | cytoplasm | 2.6.1.87 | - | -
ULA4NFT: UDP-L-Ara4N formyltransferase | 10-Formyltetrahydrofolate + uridine 5''-diphospho-{beta}-4-deoxy-4-amino-L-arabinose -> H+ + 5,6,7,8-Tetrahydrofolate + uridine 5''-diphospho-{beta}-4-deoxy-4-formamido-L-arabinose | cytoplasm | 2.1.2.13 | - | -
KDOPS: 3-deoxy -D-manno-octulosonic -acid 8-phosphate synthase | H2O + Phosphoenolpyruvate + D-Arabinose 5-phosphate -> 3-Deoxy-D-manno-octulosonate 8-phosphate + Phosphate | cytoplasm | 2.5.1.55 | - | -
KDOPP: 3-deoxy-manno-octulosonate-8-phosphatase | H2O + 3-Deoxy-D-manno-octulosonate 8-phosphate -> 3-Deoxy-D-manno-2-octulosonate + Phosphate | cytoplasm | 3.1.3.45 | - | -
KDOCT2: 3-deoxy-manno-octulosonate cytidylyltransferase | CTP + 3-Deoxy-D-manno-2-octulosonate -> CMP-3-deoxy-D-manno-octulosonate + Diphosphate | cytoplasm | 2.7.7.38 | - | -
MOAT: 3-deoxy-D-manno-octulosonic acid transferase | CMP-3-deoxy-D-manno-octulosonate + 2,3,2'3'-Tetrakis(beta-hydroxymyristoyl)-D-glucosaminyl-1,6-beta-D-glucosamine 1,4'-bisphosphate -> CMP + H+ + KDO-lipid IV(A) | cytoplasm | 2.4.99.12 | - | -
MOAT2: 3-deoxy-D-manno-octulosonic acid transferase | CMP-3-deoxy-D-manno-octulosonate + KDO-lipid IV(A) -> CMP + KDO(2)-lipid IV(A) + H+ | cytoplasm | 2.4.99.13 | - | -
EDTXS3: Endotoxin Synthesis (palmitoleoyl ACP) | cis-hexadec-9-enoyl-[acyl-carrier protein] (n-C16:1) + KDO(2)-lipid IV(A) -> KDO(2)-lipid IV(A) with palmitoleoyl + acyl carrier protein | cytoplasm | - | - | -
UAGAAT: UDP-N-acetylglucosamine acyltransferase | (R)-3-Hydroxytetradecanoyl-[acyl-carrier protein] + UDP-N-acetyl-D-glucosamine <-> UDP-3-O-(3-hydroxytetradecanoyl)-N-acetylglucosamine + acyl carrier protein | cytoplasm | 2.3.1.129 | - | -
UHGADA: UDP-3-O-acetylglucosamine deacetylase | H2O + UDP-3-O-(3-hydroxytetradecanoyl)-N-acetylglucosamine -> Acetate + UDP-3-O-(3-hydroxytetradecanoyl)-D-glucosamine | cytoplasm | 3.5.1.108 | - | -
U23GAAT: UDP-3-O-(3-hydroxymyristoyl)glucosamine acyltransferase | (R)-3-Hydroxytetradecanoyl-[acyl-carrier protein] + UDP-3-O-(3-hydroxytetradecanoyl)-D-glucosamine -> H+ + UDP-2,3-bis(3-hydroxytetradecanoyl)glucosamine + acyl carrier protein | cytoplasm | 2.3.1.191 | - | -
LPADSS: Lipid A disaccaride synthase | UDP-2,3-bis(3-hydroxytetradecanoyl)glucosamine + 2,3-Bis(3-hydroxytetradecanoyl)-beta-D-glucosaminyl 1-phosphate -> H+ + Lipid A Disaccharide + UDP | cytoplasm | 2.4.1.182 | - | -
TDSK: Tetraacyldisaccharide 4'kinase | Lipid A Disaccharide + ATP -> H+ + ADP + 2,3,2'3'-Tetrakis(beta-hydroxymyristoyl)-D-glucosaminyl-1,6-beta-D-glucosamine 1,4'-bisphosphate | cytoplasm | 2.7.1.130 | - | -
USHD: UDP-sugar hydrolase | H2O + UDP-2,3-bis(3-hydroxytetradecanoyl)glucosamine -> UMP + 2 H+ + 2,3-Bis(3-hydroxytetradecanoyl)-beta-D-glucosaminyl 1-phosphate | cytoplasm | 3.6.1.54 | - | -
EDTXS4: Endotoxin Synthesis (myristoyl transferase) | Myristoyl-ACP (n-C14:0ACP) + KDO(2)-lipid IV(A) with palmitoleoyl -> cold adapted KDO(2)-lipid (A) + acyl carrier protein | cytoplasm | - | - | -
LIPACabcpp: lipid (cold) A transport via ABC system (periplasm) | H2O [cytoplasm] + ATP [cytoplasm] + cold adapted KDO(2)-lipid (A) [cytoplasm] -> H+ [cytoplasm] + Phosphate [cytoplasm] + cold adapted KDO(2)-lipid (A) [periplasm] + ADP [cytoplasm] | several | - | - | -
CLIPAabctex: cold lipid A transport via ABC system (periplasm to extracellular) | H2O [cytoplasm] + cold adapted KDO(2)-lipid (A) [periplasm] + ATP [cytoplasm] -> cold adapted KDO(2)-lipid (A) [extracellular] + H+ [cytoplasm] + Phosphate [cytoplasm] + ADP [cytoplasm] | several | - | - | -
EDTXS1: Endotoxin Synthesis (lauroyl transferase) | Dodecanoyl-ACP (n-C12:0ACP) + KDO(2)-lipid IV(A) -> KDO(2)-lipid IV(A) with laurate + acyl carrier protein | cytoplasm | 2.3.1.241 | - | -
EDTXS2: Endotoxin Synthesis (myristoyl transferase) | Myristoyl-ACP (n-C14:0ACP) + KDO(2)-lipid IV(A) with laurate -> KDO(2)-lipid (A) + acyl carrier protein | cytoplasm | 2.3.1.243 | - | -
HEPT1: heptosyltransferase I (LPS core synthesis) | ADP-L-glycero-D-manno-heptose + KDO(2)-lipid (A) -> H+ + heptosyl-kdo2-lipidA + ADP | cytoplasm | 2.4 | - | -
HEPT2: heptosyltransferase II (LPS core synthesis) | heptosyl-kdo2-lipidA + ADP-L-glycero-D-manno-heptose -> heptosyl-heptosyl-kdo2-lipidA + H+ + ADP | cytoplasm | 2 | - | -
HEPK1: LPS heptose kinase I (LPS core synthesis) | heptosyl-heptosyl-kdo2-lipidA + ATP -> H+ + phospho-heptosyl-heptosyl-kdo2-lipidA + ADP | cytoplasm | - | - | -
HEPT3: heptosyltransferase III (LPS core synthesis) | ADP-L-glycero-D-manno-heptose + phospho-heptosyl-heptosyl-kdo2-lipidA -> heptosyl-phospho-heptosyl-heptosyl-kdo2-lipidA + H+ + ADP | cytoplasm | - | - | -
HEPK2: LPS heptose kinase II (LPS core synthesis) | heptosyl-phospho-heptosyl-heptosyl-kdo2-lipidA + ATP -> H+ + phospho-heptosyl-phospho-heptosyl-heptosyl-kdo2-lipidA + ADP | cytoplasm | - | - | -
MOAT3C: 3-deoxy-D-manno-octulosonic acid transferase III (LPS core biosynthesis) | CMP-3-deoxy-D-manno-octulosonate + phospho-heptosyl-phospho-heptosyl-heptosyl-kdo2-lipidA -> kdo-phospho-heptosyl-phospho-heptosyl-heptosyl-kdo2-lipidA + CMP + H+ | cytoplasm | - | - | -
RHAT1: rhamnosyltransferase I (LPS core biosynthesis) | kdo-phospho-heptosyl-phospho-heptosyl-heptosyl-kdo2-lipidA + dTDP-L-rhamnose -> dTDP + H+ + inner core oligosaccharide lipid A (E coli) | cytoplasm | - | - | -
GLCTR1: glucosyltransferase I (LPS core synthesis) | inner core oligosaccharide lipid A (E coli) + UDPglucose -> glucosyl-inner core oligosaccharide lipid A + H+ + UDP | cytoplasm | - | - | -
GALT1: galactosyltransferase I (LPS core synthesis) | glucosyl-inner core oligosaccharide lipid A + UDPglucose -> H+ + galactosyl-glucosyl-inner core oligosaccharide lipid A + UDP | cytoplasm | - | - | -
GLCTR2: glucosyltransferase II (LPS core synthesis) | UDPglucose + galactosyl-glucosyl-inner core oligosaccharide lipid A -> H+ + glucosyl-galactosyl-glucosyl-inner core oligosaccharide lipid A + UDP | cytoplasm | - | - | -
GLCTR3: glucosyltransferase III (LPS core synthesis) | glucosyl-galactosyl-glucosyl-inner core oligosaccharide lipid A + UDPglucose -> glucosyl-glucosyl-galactosyl-glucosyl-inner core oligosaccharide lipid A + H+ + UDP | cytoplasm | - | - | -
HEPT4: heptosyltransferase IV (LPS core synthesis) | ADP-L-glycero-D-manno-heptose + glucosyl-glucosyl-galactosyl-glucosyl-inner core oligosaccharide lipid A -> H+ + core oligosaccharide lipid A + ADP | cytoplasm | 2.4.1.56 | - | -
COLIPAabcpp: core oligosaccharide lipid A transport via ABC system (periplasm) | H2O [cytoplasm] + core oligosaccharide lipid A [cytoplasm] + ATP [cytoplasm] -> H+ [cytoplasm] + Phosphate [cytoplasm] + ADP [cytoplasm] + core oligosaccharide lipid A [periplasm] | several | - | - | -
O16A4Lpp: O16 anitgen (x4) ligase (periplasm) | (O16 antigen)x4 undecaprenyl diphosphate + core oligosaccharide lipid A -> (O16 antigen)x4 core oligosaccharide lipid A + Undecaprenyl diphosphate + H+ | periplasm | - | - | -
O16A4COLIPAabctex: O16 antigen (x4) core oligosaccharide lipid A transport via ABC system (periplasm to extracellular) | H2O [cytoplasm] + (O16 antigen)x4 core oligosaccharide lipid A [periplasm] + ATP [cytoplasm] -> (O16 antigen)x4 core oligosaccharide lipid A [extracellular] + H+ [cytoplasm] + Phosphate [cytoplasm] + ADP [cytoplasm] | several | - | - | -
COLIPAabctex: core oligosaccharide lipid A transport via ABC system (periplasm to extracellular) | H2O [cytoplasm] + ATP [cytoplasm] + core oligosaccharide lipid A [periplasm] -> core oligosaccharide lipid A [extracellular] + H+ [cytoplasm] + Phosphate [cytoplasm] + ADP [cytoplasm] | several | - | - | -
LIPAHT2ex: core oligosaccharide lipid A:hexadecanoate transferase (n-C16:0) (extracellular membrane) | Hexadecanoate (n-C16:0) + core oligosaccharide lipid A + H+ -> H2O + hepta-acylated core oligosaccharide lipid A (E. coli) | extracellular | - | - | -
LIPAabcpp: lipid A transport via ABC system (periplasm) | H2O [cytoplasm] + KDO(2)-lipid (A) [cytoplasm] + ATP [cytoplasm] -> KDO(2)-lipid (A) [periplasm] + H+ [cytoplasm] + Phosphate [cytoplasm] + ADP [cytoplasm] | several | - | - | -
PETNT181pp: phosphoethanolamine transferase (c-C16:1) | KDO(2)-lipid (A) + phosphatidylethanolamine (dioctadec-11-enoyl, n-C18:1) -> phosphoethanolamine KDO(2)-lipid (A) + 1,2-Diacyl-sn-glycerol (dioctadec-11-enoyl, n-C18:1) | periplasm | - | - | -
ENLIPAabctex: phosphoethanolamine lipid A transport via ABC system (periplasm to extracellular) | H2O [cytoplasm] + phosphoethanolamine KDO(2)-lipid (A) [periplasm] + ATP [cytoplasm] -> phosphoethanolamine KDO(2)-lipid (A) [extracellular] + H+ [cytoplasm] + Phosphate [cytoplasm] + ADP [cytoplasm] | several | - | - | -
PETNT161pp: phosphoethanolamine transferase (c-C16:1) | KDO(2)-lipid (A) + phosphatidylethanolamine (dihexadec-9enoyl, n-C16:1) -> 1,2-Diacyl-sn-glycerol (dihexadec-9-enoyl, n-C16:1) + phosphoethanolamine KDO(2)-lipid (A) | periplasm | - | - | -
LIPAabctex: lipid A transport via ABC system (periplasm to extracellular) | KDO(2)-lipid (A) [periplasm] + H2O [cytoplasm] + ATP [cytoplasm] -> H+ [cytoplasm] + Phosphate [cytoplasm] + ADP [cytoplasm] + KDO(2)-lipid (A) [extracellular] | several | - | - | -
LIPAHTex: Lipid A:hexadecanoate transferase (n-C16:0) (extracellular membrane) | Hexadecanoate (n-C16:0) + H+ + KDO(2)-lipid (A) -> hepta-acylated KDO(2)-lipid (A) + H2O | extracellular | - | - | -
K2L4Aabctex: KDO(2)-lipid IV A transport via ABC system (periplasm to extracellular) | H2O [cytoplasm] + ATP [cytoplasm] + KDO(2)-lipid IV(A) [periplasm] -> KDO(2)-lipid IV(A) [extracellular] + H+ [cytoplasm] + Phosphate [cytoplasm] + ADP [cytoplasm] | several | - | - | -
S7PI: sedoheptulose 7-phosphate isomerase | Sedoheptulose 7-phosphate -> D-Glycero-D-manno-heptose 7-phosphate | cytoplasm | 5.3.1.28 | - | -
GMHEPK: D-glycero-D-manno-heptose 7-phosphate kinase | D-Glycero-D-manno-heptose 7-phosphate + ATP -> H+ + ADP + D-Glycero-D-manno-heptose 1,7-bisphosphate | cytoplasm | - | - | -
GMHEPPA: D-glycero-D-manno-heptose 1,7-bisphosphate phosphatase | H2O + D-Glycero-D-manno-heptose 1,7-bisphosphate -> D-Glycero-D-manno-heptose 1-phosphate + Phosphate | cytoplasm | - | - | -
GMHEPAT: D-glycero-D-manno-hepose 1-phosphate adenyltransferase | D-Glycero-D-manno-heptose 1-phosphate + H+ + ATP -> Diphosphate + ADP-D-glycero-D-manno-heptose | cytoplasm | 2.7.7.70 | - | -
AGMHE: ADP-D-glycero-D-manno-heptose epimerase | ADP-D-glycero-D-manno-heptose -> ADP-L-glycero-D-manno-heptose | cytoplasm | 5.1.3.20 | - | -
O16AT: rhamanosyl-N-acetylglucosamyl-undecaprenyl diphosphate O-acetyltransferase (LPS O16 antigen biosynthesis) | Acetyl-CoA + rhamanosyl-N-acetylglucosamyl-undecaprenyl diphosphate -> O-acetyl-rhamanosyl-N-acetylglucosamyl-undecaprenyl diphosphate + CoA | cytoplasm | - | - | -
O16GLCT1: glucosyltransferase I (LPS O16 antigen biosynthesis) | O-acetyl-rhamanosyl-N-acetylglucosamyl-undecaprenyl diphosphate + UDPglucose -> glucosyl-O-acetyl-rhamanosyl-N-acetylglucosamyl-undecaprenyl diphosphate + H+ + UDP | cytoplasm | - | - | -
O16GALFT: galactofuranosyltransferase (LPS O16 antigen biosynthesis) | UDP-D-galacto-1,4-furanose + glucosyl-O-acetyl-rhamanosyl-N-acetylglucosamyl-undecaprenyl diphosphate -> galactofuranosyl-glucosyl-O-acetyl-rhamanosyl-N-acetylglucosamyl-undecaprenyl diphosphate + H+ + UDP | cytoplasm | - | - | -
O16GLCT2: glucosyltransferase II (LPS O16 antigen biosynthesis) | galactofuranosyl-glucosyl-O-acetyl-rhamanosyl-N-acetylglucosamyl-undecaprenyl diphosphate + UDPglucose -> H+ + O16 antigen undecaprenyl diphosphate + UDP | cytoplasm | - | - | -
O16AUNDtpp: O16 antigen (flippase, cytoplasm to periplasm) | O16 antigen undecaprenyl diphosphate [cytoplasm] -> O16 antigen undecaprenyl diphosphate [periplasm] | several | - | - | -
O16AP3pp: O16 antigen polymerase (periplasm) | (O16 antigen)x3 undecaprenyl diphosphate + O16 antigen undecaprenyl diphosphate -> Undecaprenyl diphosphate + (O16 antigen)x4 undecaprenyl diphosphate + H+ | periplasm | - | - | -
O16AP1pp: O16 antigen polymerase (periplasm) | 2 O16 antigen undecaprenyl diphosphate -> (O16 antigen)x2 undecaprenyl diphosphate + Undecaprenyl diphosphate + H+ | periplasm | - | - | -
O16AP2pp: O16 antigen polymerase (periplasm) | (O16 antigen)x2 undecaprenyl diphosphate + O16 antigen undecaprenyl diphosphate -> Undecaprenyl diphosphate + (O16 antigen)x3 undecaprenyl diphosphate + H+ | periplasm | - | - | -